Path2Models BMID000000142153: Primary bile acid biosynthesis
Organism: Felis catus
44 reactions and 16 genes.
The model assigns no subsystems; reactions are grouped by the KEGG pathway of their KEGG reaction, so a group may be only a fragment of its pathway. Arrows are two-way because the pipeline did not curate directions.

- (25R)-3alpha,7alpha,12alpha-trihydroxy-5beta-cholestan-26-oyl-CoA(4-) <=> (25S)-3α,7α,12α-trihydroxy-5β-cholestanoyl-CoA in the intracellular. 3alpha,7alpha,12alpha-trihydroxy-5beta-cholestan-26-oyl-CoA 25-epimerase (EC 5.1.99.4), encoded by AMACR. KEGG R08734.
- AH2 + (24E)-3alpha,7alpha,12alpha-trihydroxy-5beta-cholest-24-en-26-oyl-CoA <=> (25S)-3α,7α,12α-trihydroxy-5β-cholestanoyl-CoA + an oxidized electron acceptor in the intracellular. (25S)-3alpha,7alpha,12alpha-trihydroxy-5beta-cholestan-26-oyl-CoA:acceptor 24,25-oxidoreductase (EC 1.17.99.-, 1.17.99.3), encoded by ACOX2. KEGG R08735.
- H2O + 25-hydroxycholesterol + an oxidized electron acceptor <=> cholesterol + AH2 + dioxygen in the intracellular. cholesterol,hydrogen-donor:oxygen oxidoreductase (25-hydroxylating) (EC 1.14.99.38), encoded by CH25H. KEGG R07218.
- AH2 + (24E)-3α,7α-dihydroxy-5β-cholest-24-enoyl-CoA <=> (25S)-3α,7α-dihydroxy-5β-cholestanoyl-CoA + an oxidized electron acceptor in the intracellular. (25S)-3alpha,7alpha-dihydroxy-5beta-cholestanoyl-CoA:acceptor 24,25-oxidoreductase (EC 1.17.99.3), encoded by ACOX2. KEGG R08740.
- (25R)-3alpha,7alpha-dihydroxy-5beta-cholestan-26-oyl-CoA(4-) <=> (25S)-3α,7α-dihydroxy-5β-cholestanoyl-CoA in the intracellular. 3alpha,7alpha-dihydroxy-5beta-cholestanoyl-CoA 25-epimerase (EC 5.1.99.4), encoded by AMACR. KEGG R08739.
- H(+) + cholesterol + dioxygen + NADPH <=> (24S)-24-hydroxycholesterol + H2O + NADP(+) in the intracellular. cholesterol,NADPH:oxygen oxidoreductase (24-hydroxylating) (EC 1.14.13.98), encoded by CYP46A1. KEGG R07207.
- H2O + NADP(+) + 7alpha,26-dihydroxycholesterol <=> H(+) + dioxygen + NADPH + 26-hydroxycholesterol in the intracellular. cholest-5-ene-3beta,27-diol,NADPH:oxygen oxidoreductase (7alpha-hydroxylating) (EC 1.14.13.100, 1.14.13.17, 1.14.13.60), encoded by CYP7B1 or CYP7A1. KEGG R07372.
- H(+) + dioxygen + NADPH + 25-hydroxycholesterol <=> 7alpha,25-dihydroxycholesterol + H2O + NADP(+) in the intracellular. cholest-5-ene-3beta,25-diol,NADPH:oxygen oxidoreductase(7alpha-hydroxylating) (EC 1.14.13.100), encoded by CYP7B1. KEGG R07209.
- H(+) + 3 H2O + 2 NADP(+) + cholest-5-en-3β-ol-26-oate <=> 2 H(+) + 2 dioxygen + 2 NADPH + 26-hydroxycholesterol in the intracellular. cholest-5-ene-3beta,26-diol,NADPH:oxygen oxidoreductase (26-hydroxylating) (EC 1.14.13.15), encoded by CYP27A1. KEGG R08726.
- 3 H2O + 2 NADP(+) + 7alpha-Hydroxy-3-oxo-4-cholestenoate <=> 2 H(+) + 2 dioxygen + 2 NADPH + 7alpha,26-dihydroxycholest-4-en-3-one in the intracellular. 7alpha,26-dihydroxy-4-cholesten-3-one,NADPH:oxygen oxidoreductase (26-hydroxylating) (EC 1.14.13.15), encoded by CYP27A1. KEGG R08725.
- H(+) + NADH(2-) + 7alpha,26-dihydroxycholest-4-en-3-one <=> NAD(+) + 7alpha,26-dihydroxycholesterol in the intracellular. 7alpha,27-dihydroxycholesterol:NAD+ 3-oxidoreductase (EC 1.1.1.145, 1.1.1.181), encoded by HSD3B7. KEGG R08724.
- H(+) + NADH(2-) + 7alpha-Hydroxy-3-oxo-4-cholestenoate <=> 3beta,7alpha-Dihydroxy-5-cholestenoate + NAD(+) in the intracellular. 3beta,7alpha-dihydroxy-5-cholestenoate:NAD+ 3-oxidoreductase (EC 1.1.1.181), encoded by HSD3B7. KEGG R08728.
- H2O + NADP(+) + 3beta,7alpha-Dihydroxy-5-cholestenoate <=> H(+) + H(+) + dioxygen + NADPH + cholest-5-en-3β-ol-26-oate in the intracellular. 3beta-hydroxy-5-cholestenoate,NADPH:oxygen oxidoreductase (7alpha-hydroxylating) (EC 1.14.13.100), encoded by CYP7B1. KEGG R08727.
- H2O + NADP(+) + (25R)-5beta-cholestane-3alpha,7alpha,12alpha,26-tetrol <=> H(+) + dioxygen + NADPH + 5beta-cholestane-3alpha,7alpha,12alpha-triol in the intracellular. 5beta-Cholestane-3alpha,7alpha,12alpha-triol,NADPH:oxygen oxidoreductase (26-hydroxylating) (EC 1.14.13.15), encoded by CYP27A1. KEGG R04807.
- H2O + NADP(+) + 7alpha-hydroxycholesterol <=> H(+) + cholesterol + dioxygen + NADPH in the intracellular. Cholesterol,NADPH:oxygen oxidoreductase (7alpha-hydroxylating) (EC 1.14.13.17), encoded by CYP7A1. KEGG R01463.
- H2O + NADP(+) + 26-hydroxycholesterol <=> H(+) + cholesterol + dioxygen + NADPH in the intracellular. cholesterol 26-hydroxylase (EC 1.14.13.15), encoded by CYP27A1. KEGG R08505.
- H2O + NADP(+) + (25R)-3alpha,7alpha,12alpha-trihydroxy-5beta-cholestan-26-oate <=> dioxygen + NADPH + (25R)-3alpha,7alpha,12alpha-trihydroxy-5beta-cholestan-26-al in the intracellular. 3alpha,7alpha,12alpha-trihydroxy-5beta-cholestanoate,NADPH:oxygen oxidoreductase (26-hydroxylating) (EC 1.14.13.15), encoded by CYP27A1. KEGG R08761.
- H2O + NADP(+) + 7alpha,12alpha-dihydroxycholest-4-en-3-one <=> H(+) + dioxygen + 7alpha-hydroxycholest-4-en-3-one + NADPH in the intracellular. 7alpha-hydroxycholest-4-en-3-one,NADPH:oxygen oxidoreductase(12alpha-hydroxylating) (EC 1.14.13.95), encoded by CYP8B1. KEGG R04826.
- H2O + (24S)-7alpha,24-dihydroxycholesterol + NADP(+) <=> H(+) + (24S)-24-hydroxycholesterol + dioxygen + NADPH in the intracellular. 24-Hydroxycholesterol,NADPH:oxygen oxidoreductase(7alpha-hydroxylating) (EC 1.14.13.99), encoded by CYP39A1. KEGG R07208.
- H(+) + dioxygen + NADPH + 5beta-cholestane-3alpha,7alpha-diol <=> 5beta-cholestane-3alpha,7alpha,26-triol + H2O + NADP(+) in the intracellular. 5beta-cholestane-3alpha,7alpha-diol,NADPH:oxygen oxidoreductase (26-hydroxylating) (EC 1.14.13.15), encoded by CYP27A1. KEGG R04806.
- H(+) + 7alpha-hydroxycholest-4-en-3-one + NADPH <=> 7alpha-hydroxy-5beta-cholestan-3-one + NADP(+) in the intracellular. 7alpha-Hydroxy-5beta-cholestan-3-one:NADP+ delta4-oxidoreductase (EC 1.3.1.3, 1.3.99.6), encoded by AKR1D1. KEGG R04817.
- H2O + NADP(+) + (25R)-3alpha,7alpha-dihydroxy-5beta-cholestan-26-oate <=> 3alpha,7alpha-dihydroxy-5beta-cholestan-26-al + dioxygen + NADPH in the intracellular. 3alpha,7alpha-dihydroxy-5beta-cholestanate,NADPH:oxygen oxidoreductase (26-hydroxylating) (EC 1.14.13.15), encoded by CYP27A1. KEGG R08760.
- 3alpha,7alpha-dihydroxy-5beta-cholestan-26-al <=> 5beta-cholestane-3alpha,7alpha,26-triol in the intracellular. R08758 (EC 1.14.13.15), encoded by CYP27A1. KEGG R08758.
- H(+) + NADPH + 7alpha,12alpha-dihydroxycholest-4-en-3-one <=> 7alpha,12alpha-dihydroxy-5beta-cholestan-3-one + NADP(+) in the intracellular. 7alpha,12alpha-Dihydroxy-5beta-cholestan-3-one:NADP+ delta4-oxidoreductase (EC 1.3.1.3, 1.3.99.6), encoded by AKR1D1. KEGG R04823.
- H(+) + NADH(2-) + 7alpha-hydroxycholest-4-en-3-one <=> 7alpha-hydroxycholesterol + NAD(+) in the intracellular. 7alpha-Hydroxycholesterol:NAD+ 3-oxidoreductase (EC 1.1.1.145, 1.1.1.181), encoded by HSD3B7. KEGG R04263.
- H(+) + NADH(2-) + 7alpha,25-Dihydroxy-4-cholesten-3-one <=> 7alpha,25-dihydroxycholesterol + NAD(+) in the intracellular. cholest-5-ene-3beta,7alpha,25-triol:NAD+ 3-oxidoreductase (EC 1.1.1.181), encoded by HSD3B7. KEGG R08723.
- H(+) + NADH(2-) + 3α,7α-dihydroxy-24-oxo-5β-cholestanoyl CoA <=> (24R,25R)-3α,7α,24-trihydroxy-5β-cholestanoyl CoA + NAD(+) in the intracellular. 3alpha,7alpha,24-trihydroxy-5beta-cholestanoyl-CoA:NAD+ oxidoreductase (EC 1.1.1.35), encoded by HSD17B4. KEGG R04810.
- H(+) + NADH(2-) + 3alpha,7alpha,12alpha-trihydroxy-24-oxo-5beta-cholestan-26-oyl-CoA(4-) <=> (24R,25R)-3alpha,7alpha,12alpha,24-tetrahydroxy-5beta-cholestan-26-oyl-CoA + NAD(+) in the intracellular. 3alpha,7alpha,12alpha,24-tetrahydroxy-5beta-cholestanoyl-CoA:NAD+ oxidoreductase (EC 1.1.1.35), encoded by HSD17B4. KEGG R04812.
- H2O + (24E)-3alpha,7alpha,12alpha-trihydroxy-5beta-cholest-24-en-26-oyl-CoA <=> (24R,25R)-3alpha,7alpha,12alpha,24-tetrahydroxy-5beta-cholestan-26-oyl-CoA in the intracellular. (24R,25R)-3alpha,7alpha,12alpha,24-tetrahydroxy-5beta-cholestanoyl-CoA hydro-lyase (EC 4.2.1.107), encoded by HSD17B4. KEGG R04813.
- H(+) + NADH(2-) + 7alpha,24-dihydroxycholest-4-en-3-one <=> (24S)-7alpha,24-dihydroxycholesterol + NAD(+) in the intracellular. (24S)-cholest-5-ene-3beta,7alpha,24-triol:NAD+ 3-oxidoreductase (EC 1.1.1.181), encoded by HSD3B7. KEGG R08721.
- H2O + (24E)-3α,7α-dihydroxy-5β-cholest-24-enoyl-CoA <=> (24R,25R)-3α,7α,24-trihydroxy-5β-cholestanoyl CoA in the intracellular. 3alpha,7alpha,24-trihydroxy-5beta-cholestanoyl-CoA hydro-lyase [3alpha,7alpha-dihydroxy-5beta-cholest-24-enoyl-CoA-forming] (EC 4.2.1.107), encoded by HSD17B4. KEGG R04809.
- (25R)-5beta-cholestane-3alpha,7alpha,12alpha,26-tetrol <=> (25R)-3alpha,7alpha,12alpha-trihydroxy-5beta-cholestan-26-al in the intracellular. R08759 (EC 1.14.13.15), encoded by CYP27A1. KEGG R08759.
- CoA + 3alpha,7alpha,12alpha-trihydroxy-24-oxo-5beta-cholestan-26-oyl-CoA(4-) <=> choloyl-CoA + propionyl-CoA(4-) in the intracellular. 3alpha,7alpha,12alpha-trihydroxy-5beta-cholanoyl-CoA:propanoyl-CoA C-acyltransferase (EC 2.3.1.154, 2.3.1.16, 2.3.1.176), encoded by SCP2. KEGG R03719.
- diphosphate(3-) + AMP + choloyl-CoA <=> CoA + ATP + cholate in the intracellular. Cholate:CoA ligase (AMP-forming) (EC 6.2.1.7), encoded by SLC27A5 or ACOT8. KEGG R02794.
- H2O + choloyl-CoA <=> H(+) + CoA + cholate in the intracellular. choloyl-CoA hydrolase (EC 3.1.2.27), encoded by ACOT8 or SLC27A5. KEGG R07296.
- H(+) + CoA + glycocholate <=> glycine + choloyl-CoA in the intracellular. Choloyl-CoA:glycine N-choloyltransferase (EC 2.3.1.65), encoded by BAAT. KEGG R03718.
- taurine + choloyl-CoA <=> CoA + Taurocholate in the intracellular. Choloyl-CoA:glycine N-choloyltransferase (EC 2.3.1.65), encoded by BAAT. KEGG R03720.
- H(+) + CoA + glycochenodeoxycholate <=> glycine + chenodeoxycholoyl-CoA in the intracellular. 3alpha,7alpha-dihydroxy-5beta-cholanoyl-CoA:glycine N-choloyltransferase (EC 2.3.1.65), encoded by BAAT. KEGG R08744.
- CoA + 3α,7α-dihydroxy-24-oxo-5β-cholestanoyl CoA <=> chenodeoxycholoyl-CoA + propionyl-CoA(4-) in the intracellular. Propanoyl-CoA:acetyl-CoA C-acyltransferase (EC 2.3.1.154, 2.3.1.176), encoded by SCP2. KEGG R04811.
- diphosphate(3-) + AMP + chenodeoxycholoyl-CoA <=> chenodeoxycholate + CoA + ATP in the intracellular. chenodeoxycholate:CoA ligase (AMP-forming) (EC 6.2.1.7), encoded by SLC27A5 or ACOT8. KEGG R08743.
- H2O + chenodeoxycholoyl-CoA <=> H(+) + chenodeoxycholate + CoA in the intracellular. chenodeoxycholoyl-CoA hydrolase (EC 3.1.2.27), encoded by ACOT8 or SLC27A5. KEGG R03974.
- H(+) + CoA + taurochenodeoxycholate <=> taurine + chenodeoxycholoyl-CoA in the intracellular. 3alpha,7alpha-dihydroxy-5beta-cholanoyl-CoA:taurine N-choloyltransferase (EC 2.3.1.65), encoded by BAAT. KEGG R08745.
- diphosphate(3-) + AMP + (25R)-3alpha,7alpha-dihydroxy-5beta-cholestan-26-oyl-CoA(4-) <=> CoA + ATP + (25R)-3alpha,7alpha-dihydroxy-5beta-cholestan-26-oate in the intracellular. 3alpha,7alpha-dihydroxy-5beta-cholestanate:CoA ligase (AMP-forming) (EC 6.2.1.28, 6.2.1.7), encoded by SLC27A5. KEGG R08738.
- diphosphate(3-) + AMP + (25R)-3alpha,7alpha,12alpha-trihydroxy-5beta-cholestan-26-oyl-CoA(4-) <=> CoA + ATP + (25R)-3alpha,7alpha,12alpha-trihydroxy-5beta-cholestan-26-oate in the intracellular. 3alpha,7alpha,12alpha-trihydroxy-5beta-cholestanoate:CoA ligase (AMP-forming) (EC 6.2.1.3, 6.2.1.7), encoded by SLC27A5. KEGG R08733.